(+DemandPHBrxns)_Model (EnuhBlaise/Halomonas-elongata-Genome-Scale-Model): TCA cycle
Organism: an organism or community that the file does not name
3 reactions and 4 genes.
The model file names no subsystems; reactions are grouped by the subsystem or pathway that their identifiers have in BiGG, VMH, KEGG or MetaCyc, so a group may be only a fragment of its pathway.

1. Pyruvate carboxylase, EC 6.4.1.1
   ATP + Bicarbonate + Pyruvate => ADP + H+ + Oxaloacetate + Phosphate  (cytosol)
   Genes: fig_6666666_879901_peg_124

2. Pyruvate dehydrogenase (dihydrolipoamide dehydrogenase) reversible, EC 1.8.1.4
   NAD+ + Dihydrolipoamide => H+ + NADH + Lipoamide  (cytosol)
   Genes: fig_6666666_879901_peg_3523 or fig_6666666_879901_peg_3573

3. Oxoglutarate dehydrogenase (lipoamide), EC 1.2.4.2
   2-Oxoglutarate + H+ + Lipoamide <=> CO2 + S Succinyldihydrolipoamide  (cytosol)
   Genes: fig_6666666_879901_peg_3521